# Inositol phosphate metabolism - Staphylococcus aureus subsp. aureus FDAARGOS_5
KEGG pathway sauf00562
Organism: Staphylococcus aureus subsp. aureus FDAARGOS_5 (Prokaryotes > Bacteria > Bacilli > Staphylococcus)
Genes are placed on KEGG's reference pathway by orthology. The organism may not use every step.
Class: Metabolism > Carbohydrate metabolism

Reactions:
1D-myo-Inositol 3-phosphate => myo-Inositol. 1D-myo-Inositol 3-phosphate + H2O <=> myo-Inositol + Orthophosphate (R01187, EC 3.1.3.25). Catalysed by myo-inositol-1(or 4)-monophosphatase: X998_1105, X998_2292.
1-Phosphatidyl-D-myo-inositol => Inositol 1-phosphate. 1-Phosphatidyl-D-myo-inositol + H2O <=> Inositol 1-phosphate + 1,2-Diacyl-sn-glycerol (R03332, EC 3.1.4.3). Catalysed by phospholipase C: sph (X998_1994).
Inositol 1-phosphate => myo-Inositol. Inositol 1-phosphate + H2O <=> myo-Inositol + Orthophosphate (R01185, EC 3.1.3.25). Catalysed by myo-inositol-1(or 4)-monophosphatase: X998_1105, X998_2292.
myo-Inositol 4-phosphate => myo-Inositol. myo-Inositol 4-phosphate + H2O <=> myo-Inositol + Orthophosphate (R01186, EC 3.1.3.25). Catalysed by myo-inositol-1(or 4)-monophosphatase: X998_1105, X998_2292.
